Campylobacter_jejuni_subsp__jejuni_M129_SEED_model (emmamglass/reconstructor): Reactions with no subsystem (part 2 of 2)
Organism: Campylobacter jejuni
288 reactions and 172 genes.

- L-Lactate + Ubiquinone-8 => Pyruvate + Ubiquinol-8 in the cytosol_0. lactate oxidation (EC 1.1.2.3), encoded by fig|1349827.3.peg.1219.
- CO2 + Acetyl-CoA + H+ + Reducedferredoxin <=> CoA + Pyruvate + Oxidizedferredoxin in the cytosol_0. pyruvate ferredoxin oxidoreductase (EC 1.2.7.1), encoded by fig|1349827.3.peg.1576.
- TPP + ALCTT <=> Pyruvate + 2-Hydroxyethyl-ThPP in the cytosol_0. 2-Acetolactate pyruvate-lyase (carboxylating) (EC 2.2.1.6), encoded by fig|1349827.3.peg.548 and fig|1349827.3.peg.549.
- SHCHC + CO2 + Pyruvate => H+ + 2-Oxoglutarate + Isochorismate in the cytosol_0. menaquinone biosynthesis protein related (EC 2.5.1.64, 4.1.1.71, 4.1.3.-), encoded by unknown gene.
- 2-Oxobutyrate + 2-Hydroxyethyl-ThPP <=> TPP + 2-Aceto-2-hydroxybutanoate in the cytosol_0. (S)-2-Aceto-2-hydroxybutanoate pyruvate-lyase (carboxylating) (EC 2.2.1.6), encoded by fig|1349827.3.peg.549 and fig|1349827.3.peg.548.
- ATP + 1,2-Diisopentadecanoyl-sn-glycerol <=> ADP + 1,2-diisopentadecanoyl-sn-glycerol 3-phosphate in the cytosol_0. isopentadecanoyl-Diacylglycerol kinase (EC 2.7.1.107), encoded by fig|1349827.3.peg.249.
- CTP + 1,2-diisopentadecanoyl-sn-glycerol 3-phosphate <=> PPi + H+ + CDP-1,2-diisopentadecanoylglycerol in the cytosol_0. isopentadecanoyl-phosphatidate cytidylyltransferase (EC 2.7.7.41), encoded by fig|1349827.3.peg.1447.
- Glycerol-3-phosphate + CDP-1,2-diisopentadecanoylglycerol <=> CMP + Diisopentadecanoylphosphatidylglycerophosphate in the cytosol_0. isopentadecanoyl-CDPdiacylglycerol:sn-glycerol-3-phosphate 3-phosphatidyltransferase (EC 2.7.8.5), encoded by fig|1349827.3.peg.1121.
- H2O + Diisopentadecanoylphosphatidylglycerophosphate => Phosphate + H+ + Diisopentadecanoylphosphatidylglycerol in the cytosol_0. isopentadecanoyl-Phosphatidylglycerophosphate phosphohydrolase (EC 3.1.3.27), encoded by fig|1349827.3.peg.1705.
- L-Serine + CDP-1,2-diisopentadecanoylglycerol => CMP + 2 H+ + Diisopentadecanoylphosphatidylserine in the cytosol_0. isopentadecanoyl-CDPdiacylglycerol-serine O-phosphatidyltransferase (EC 2.7.8.8), encoded by fig|1349827.3.peg.1169.
- 2 H+ + Diisopentadecanoylphosphatidylserine <=> CO2 + Diisopentadecanoylphosphatidylethanolamine in the cytosol_0. isopentadecanoyl-phosphatidylserine decarboxylase (EC 4.1.1.65), encoded by fig|1349827.3.peg.814.
- H2O + H+ + Biuret <=> CO2 + NH3 + Urea in the cytosol_0. Biuret amidohydrolase (EC 3.5.1.84), encoded by fig|1349827.3.peg.186.
- D-Ribose <=> D-Ribulose in the cytosol_0. D ribose aldose ketose isomerase (EC 5.3.1.20), encoded by fig|1349827.3.peg.334.
- ATP + 1,2-Diacyl-sn-glycerol dioctadec-11-enoyl <=> ADP + 1,2-dioctadec-11-enoyl-sn-glycerol 3-phosphate in the cytosol_0. diacylglycerol kinase (n-C18:1) (EC 2.7.1.107), encoded by fig|1349827.3.peg.249.
- CTP + 1,2-dioctadec-11-enoyl-sn-glycerol 3-phosphate <=> PPi + H+ + CDP-1,2-dioctadec-11-enoylglycerol in the cytosol_0. CDP-diacylglycerol synthetase (n-C18:1) (EC 2.7.7.41), encoded by fig|1349827.3.peg.1447.
- Glycerol-3-phosphate + CDP-1,2-dioctadec-11-enoylglycerol <=> CMP + Phosphatidylglycerophosphate dioctadec-11-enoyl in the cytosol_0. Phosphatidylglycerol synthase (n-C18:1) (EC 2.7.8.5), encoded by fig|1349827.3.peg.1121.
- H2O + Phosphatidylglycerophosphate dioctadec-11-enoyl => Phosphate + H+ + Phosphatidylglycerol dioctadec-11-enoyl in the cytosol_0. phosphatidylglycerol phosphate phosphatase (n-C18:1) (EC 3.1.3.27), encoded by fig|1349827.3.peg.1705.
- L-Serine + CDP-1,2-dioctadec-11-enoylglycerol => CMP + 2 H+ + phosphatidylserine dioctadec-11-enoyl in the cytosol_0. Phosphatidylserine syntase (n-C18:1) (EC 2.7.8.8), encoded by fig|1349827.3.peg.1169.
- 2 H+ + phosphatidylserine dioctadec-11-enoyl <=> CO2 + phosphatidylethanolamine dioctadec-11-enoyl in the cytosol_0. Phosphatidylserine decarboxylase (n-C18:1) (EC 4.1.1.65), encoded by fig|1349827.3.peg.814.
- ATP + 1,2-Diacyl-sn-glycerol dihexadecanoyl <=> ADP + 1,2-dihexadecanoyl-sn-glycerol 3-phosphate in the cytosol_0. diacylglycerol kinase (n-C16:0) (EC 2.7.1.107), encoded by fig|1349827.3.peg.249.
- CTP + 1,2-dihexadecanoyl-sn-glycerol 3-phosphate <=> PPi + H+ + CDP-1,2-dihexadecanoylglycerol in the cytosol_0. CDP-diacylglycerol synthetase (n-C16:0) (EC 2.7.7.41), encoded by fig|1349827.3.peg.1447.
- Glycerol-3-phosphate + CDP-1,2-dihexadecanoylglycerol <=> CMP + Phosphatidylglycerophosphate dihexadecanoyl in the cytosol_0. Phosphatidylglycerol synthase (n-C16:0) (EC 2.7.8.5), encoded by fig|1349827.3.peg.1121.
- H2O + Phosphatidylglycerophosphate dihexadecanoyl => Phosphate + H+ + Phosphatidylglycerol dihexadecanoyl in the cytosol_0. phosphatidylglycerol phosphate phosphatase (n-C16:0) (EC 3.1.3.27), encoded by fig|1349827.3.peg.1705.
- L-Serine + CDP-1,2-dihexadecanoylglycerol => CMP + 2 H+ + phosphatidylserine dihexadecanoyl in the cytosol_0. Phosphatidylserine syntase (n-C16:0) (EC 2.7.8.8), encoded by fig|1349827.3.peg.1169.
- 2 H+ + phosphatidylserine dihexadecanoyl <=> CO2 + phosphatidylethanolamine dihexadecanoyl in the cytosol_0. Phosphatidylserine decarboxylase (n-C16:0) (EC 4.1.1.65), encoded by fig|1349827.3.peg.814.
- NADH + H+ + 14-methyl-trans-pentadec-2-enoyl-ACP => NAD + 14-methyl-pentadecanoyl-ACP in the cytosol_0. 14-methyl-trans-pentadec-2-enoyl-ACP:NAD+ oxidoreductase (A-specific) (EC 1.3.1.0), encoded by fig|1349827.3.peg.1501.
- ATP + NH3 + Undecaprenyl-diphospho-N-acetylmuramoyl-(N-acetylglucosamine)-L-alanyl-D-glutamyl-L-lysyl-D-alanyl-D-alanine => ADP + Phosphate + H+ + Undecaprenyl-diphospho-N-acetylmuramoyl-(N-acetylglucosamine)-L-alanyl-D-glutaminyl-L-lysyl-D-alanyl-D-alanine in the cytosol_0. Undecaprenyl-diphospho-N-acetylmuramoyl-(N-acetylglucosamine)- (EC 6.3.1.2), encoded by fig|1349827.3.peg.674.
- NADH + H+ + 10-methyl-trans-undec-2-enoyl-ACP => NAD + 10-methyl-undecanoyl-ACP in the cytosol_0. 10-methyl-trans-undec-2-enoyl-ACP:NAD+ oxidoreductase (A-specific) (EC 1.3.1.0), encoded by fig|1349827.3.peg.1501.
- NADH + H+ + 6-methyl-trans-hept-2-enoyl-ACP => NAD + 6-methyl-heptanoyl-ACP in the cytosol_0. 6-methyl-trans-hept-2-enoyl-ACP:NAD+ oxidoreductase (A-specific) (EC 1.3.1.0), encoded by fig|1349827.3.peg.1501.
- H+ + dATP + GMP <=> GDP + dADP in the cytosol_0. guanylate kinase (GMP:dATP), encoded by fig|1349827.3.peg.1229.
- NAD + 5beta-Cholestane-3alpha,7alpha,26-triol <=> NADH + H+ + 3alpha,7alpha-Dihydroxy-5beta-cholestan-26-al in the cytosol_0. rxn03282 (EC 1.1.1.1), encoded by fig|1349827.3.peg.1647.
- => RNA transcription in the cytosol_0. RNA transcription, encoded by unknown gene and fig|1349827.3.peg.1732 and fig|1349827.3.peg.1319 and fig|1349827.3.peg.464 and fig|1349827.3.peg.923 and unknown genes and fig|1349827.3.peg.1690 and unknown gene and fig|1349827.3.peg.465 and fig|1349827.3.peg.446 and fig|1349827.3.peg.966 and unknown gene.
- H2O + N-Methylhexanamide <=> Methanamine + Hexanoate in the cytosol_0. N-Methylhexanamide amidohydrolase (EC 3.5.1.39), encoded by fig|1349827.3.peg.1116.
- H2O + Ala-Leu => L-Alanine + L-Leucine in the cytosol_0. aminopeptidase (EC 3.4.13.18), encoded by fig|1349827.3.peg.1748 or fig|1349827.3.peg.890.
- NAD + Secondary alcohol <=> NADH + H+ + Ketone in the cytosol_0. Secondary_alcohol:NAD+ oxidoreductase (EC 1.1.1.1), encoded by fig|1349827.3.peg.1647.
- ATP + CoA + fa12 => PPi + AMP + fa12coa in the cytosol_0. FACOAL170(anteiso) (EC 6.2.1.3), encoded by fig|1349827.3.peg.1541.
- => Protein biosynthesis in the cytosol_0. Protein biosynthesis, encoded by fig|1349827.3.peg.1802 and fig|1349827.3.peg.858 and unknown gene and fig|1349827.3.peg.747 and unknown gene and fig|1349827.3.peg.89 and fig|1349827.3.peg.1801 and fig|1349827.3.peg.1115 and fig|1349827.3.peg.774 and fig|1349827.3.peg.237 and fig|1349827.3.peg.93 and fig|1349827.3.peg.637 and fig|1349827.3.peg.1816 and fig|1349827.3.peg.1227 and fig|1349827.3.peg.1806 and fig|1349827.3.peg.1285 and unknown gene and fig|1349827.3.peg.806 and fig|1349827.3.peg.1580 and fig|1349827.3.peg.689 and unknown gene and fig|1349827.3.peg.480 and fig|1349827.3.peg.1815 and fig|1349827.3.peg.859 and fig|1349827.3.peg.1322 and fig|1349827.3.peg.316 and fig|1349827.3.peg.1812 and fig|1349827.3.peg.1691 and fig|1349827.3.peg.1391 and fig|1349827.3.peg.1809 and fig|1349827.3.peg.1689 and fig|1349827.3.peg.1817 and fig|1349827.3.peg.203 and fig|1349827.3.peg.1813 and fig|1349827.3.peg.1814 and fig|1349827.3.peg.384 and fig|1349827.3.peg.461 and fig|1349827.3.peg.436 and fig|1349827.3.peg.1113 and fig|1349827.3.peg.679 and fig|1349827.3.peg.1249 and fig|1349827.3.peg.1808 and fig|1349827.3.peg.1810 and fig|1349827.3.peg.467 and fig|1349827.3.peg.1804 and fig|1349827.3.peg.613 and fig|1349827.3.peg.1799 and fig|1349827.3.peg.847 and fig|1349827.3.peg.150 and fig|1349827.3.peg.1687 and fig|1349827.3.peg.1800 and fig|1349827.3.peg.1688 and fig|1349827.3.peg.1145 and fig|1349827.3.peg.1811 and fig|1349827.3.peg.737 and fig|1349827.3.peg.1126 and fig|1349827.3.peg.1234 and fig|1349827.3.peg.1706 and fig|1349827.3.peg.1807 and fig|1349827.3.peg.356 and unknown gene and fig|1349827.3.peg.1818 and fig|1349827.3.peg.685 and fig|1349827.3.peg.457 and fig|1349827.3.peg.466 and fig|1349827.3.peg.1579 and fig|1349827.3.peg.924 and fig|1349827.3.peg.1124 and fig|1349827.3.peg.236 and fig|1349827.3.peg.387 and fig|1349827.3.peg.1803 and fig|1349827.3.peg.90 and fig|1349827.3.peg.462 and fig|1349827.3.peg.374 and fig|1349827.3.peg.375 and fig|1349827.3.peg.1554 and fig|1349827.3.peg.1805.
- Fumarate + 2-Demethylmenaquinol 8 <=> Succinate + 2-Demethylmenaquinone 8 in the cytosol_0. fumarate reductase (EC 1.3.99.1), encoded by fig|1349827.3.peg.422 or unknown genes and fig|1349827.3.peg.395 and unknown genes or (fig|1349827.3.peg.422 and fig|1349827.3.peg.423).
- Fumarate + Menaquinol 8 <=> Succinate + Menaquinone 8 in the cytosol_0. fumarate reductase (EC 1.3.99.1), encoded by fig|1349827.3.peg.422 or unknown genes and fig|1349827.3.peg.395 and unknown genes or (fig|1349827.3.peg.423 and fig|1349827.3.peg.422).
- L-Malate + Menaquinone 8 => Oxaloacetate + Menaquinol 8 in the cytosol_0. Malate dehydrogenase (menaquinone 8 as acceptor) (EC 1.1.99.16), encoded by fig|1349827.3.peg.379.
- L-Lactate + Menaquinone 8 => Pyruvate + Menaquinol 8 in the cytosol_0. L-Lactate dehydrogenase (menaquinone) (EC 1.1.2.3), encoded by fig|1349827.3.peg.1219.
- 2-Demethylmenaquinone 8 + S-Adenosyl-L-methionine => Menaquinone 8 + S-Adenosyl-homocysteine + H+ in the cytosol_0. S-adenosylmethione:2-demethylmenaquinone methyltransferase, encoded by unknown gene.
- S-Adenosyl-L-methionine + Phospholipid olefinic fatty acid <=> S-Adenosyl-homocysteine + H+ + Phospholipid methylene fatty acid in the cytosol_0. S Adenosyl L methionine unsaturated phospholipid methyltransferase methenylating (EC 2.1.1.16), encoded by fig|1349827.3.peg.310.
- H+ + S-Adenosyl-homocysteine + Menaquinone 7 => S-Adenosyl-L-methionine + 2dmmq7 in the cytosol_0. S-adenosylmethione:2-demthylmenaquinone methyltransferase (menaquinone 7), encoded by unknown gene.
- S-Adenosyl-L-methionine + S + Dethiobiotin => L-Methionine + H+ + BIOT + 5'-Deoxyadenosine in the cytosol_0. Biotin synthase (EC 2.8.1.6), encoded by fig|1349827.3.peg.1795.
- S-Adenosyl-L-methionine + Tetrahydropteroyltri-L-glutamate => S-Adenosyl-homocysteine + H+ + 5-Methyltetrahydropteroyltri-L-glutamate in the cytosol_0. Methyltransferase (EC 2.1.1.-), encoded by fig|1349827.3.peg.1253.
- NADH + H+ + 2dmmq7 + PPi + CO2 => NAD + all-trans-Heptaprenyl diphosphate + 1-4-Dihydroxy-2-naphthoate in the cytosol_0. 1 4 dihydroxy 2 naphthoate octaprenyltransferase, encoded by unknown gene.
- 1-4-Dihydroxy-2-naphthoate + CoA => Succinylbenzoyl-CoA in the cytosol_0. O-Succinylbenzoyl-CoA 1,4-dihydroxy-2-naphthoate-lyase (EC 4.1.3.36), encoded by unknown gene.
- all-trans-Heptaprenyl diphosphate + Isopentenyldiphosphate => Farnesylfarnesylgeraniol + PPi + H+ in the cytosol_0. rxn12008 (EC 2.5.1.-), encoded by unknown gene.
- ATP + Anthranilate <=> PPi + H+ + N-Adenylylanthranilate in the cytosol_0. ATP:anthranilate N-adenylyltransferase (EC 2.7.7.55), encoded by fig|1349827.3.peg.1469.
- ATP + 1,2-Diisohexadecanoyl-sn-glycerol <=> ADP + 1,2-diisohexadecanoyl-sn-glycerol 3-phosphate in the cytosol_0. isohexadecanoyl-Diacylglycerol kinase (EC 2.7.1.107), encoded by fig|1349827.3.peg.249.
- CTP + 1,2-diisohexadecanoyl-sn-glycerol 3-phosphate <=> PPi + H+ + CDP-1,2-diisohexadecanoylglycerol in the cytosol_0. isohexadecanoyl-phosphatidate cytidylyltransferase (EC 2.7.7.41), encoded by fig|1349827.3.peg.1447.
- L-Serine + CDP-1,2-diisohexadecanoylglycerol => CMP + 2 H+ + Diisohexadecanoylphosphatidylserine in the cytosol_0. isohexadecanoyl-CDPdiacylglycerol-serine O-phosphatidyltransferase (EC 2.7.8.8), encoded by fig|1349827.3.peg.1169.
- 2 H+ + Diisohexadecanoylphosphatidylserine <=> CO2 + Diisohexadecanoylphosphatidylethanolamine in the cytosol_0. isohexadecanoyl-phosphatidylserine decarboxylase (EC 4.1.1.65), encoded by fig|1349827.3.peg.814.
- Glycerol-3-phosphate + CDP-1,2-diisohexadecanoylglycerol <=> CMP + Diisohexadecanoylphosphatidylglycerophosphate in the cytosol_0. isohexadecanoyl-CDPdiacylglycerol:sn-glycerol-3-phosphate 3-phosphatidyltransferase (EC 2.7.8.5), encoded by fig|1349827.3.peg.1121.
- H2O + Diisohexadecanoylphosphatidylglycerophosphate => Phosphate + H+ + Diisohexadecanoylphosphatidylglycerol in the cytosol_0. isohexadecanoyl-Phosphatidylglycerophosphate phosphohydrolase (EC 3.1.3.27), encoded by fig|1349827.3.peg.1705.
- ATP + 1,2-Diacyl-sn-glycerol dioctadecanoyl <=> ADP + 1,2-dioctadecanoyl-sn-glycerol 3-phosphate in the cytosol_0. diacylglycerol kinase (n-C18:0) (EC 2.7.1.107), encoded by fig|1349827.3.peg.249.
- CTP + 1,2-dioctadecanoyl-sn-glycerol 3-phosphate <=> PPi + H+ + CDP-1,2-dioctadecanoylglycerol in the cytosol_0. CDP-diacylglycerol synthetase (n-C18:0) (EC 2.7.7.41), encoded by fig|1349827.3.peg.1447.
- L-Serine + CDP-1,2-dioctadecanoylglycerol => CMP + 2 H+ + phosphatidylserine dioctadecanoyl in the cytosol_0. Phosphatidylserine syntase (n-C18:0) (EC 2.7.8.8), encoded by fig|1349827.3.peg.1169.
- 2 H+ + phosphatidylserine dioctadecanoyl <=> CO2 + phosphatidylethanolamine dioctadecanoyl in the cytosol_0. Phosphatidylserine decarboxylase (n-C18:0) (EC 4.1.1.65), encoded by fig|1349827.3.peg.814.
- Glycerol-3-phosphate + CDP-1,2-dioctadecanoylglycerol <=> CMP + Phosphatidylglycerophosphate dioctadecanoyl in the cytosol_0. Phosphatidylglycerol synthase (n-C18:0) (EC 2.7.8.5), encoded by fig|1349827.3.peg.1121.
- H2O + Phosphatidylglycerophosphate dioctadecanoyl => Phosphate + H+ + Phosphatidylglycerol dioctadecanoyl in the cytosol_0. phosphatidylglycerol phosphate phosphatase (n-C18:0) (EC 3.1.3.27), encoded by fig|1349827.3.peg.1705.
- H2O + Adenosine 3-5-bisphosphate => Phosphate + AMP in the cytosol_0. Adenosine 3 5 bisphosphate 3 phosphohydrolase (EC 3.1.3.7), encoded by fig|1349827.3.peg.1792.
- ATP + CoA + hexadecenoate => PPi + AMP + Hexadecenoyl-CoA in the cytosol_0. fatty-acid--CoA ligase (hexadecenoate), peroxisomal, encoded by fig|1349827.3.peg.1541.
- UDP-glucosamine <=> UDP-galactosamine in the cytosol_0. UDPglucosamine 4-epimerase (EC 5.1.3.16), encoded by fig|1349827.3.peg.1529 or fig|1349827.3.peg.1185.
- H2O + 5-Hydroxyisourate => CO2 + H+ + (R)-Allantoin in the cytosol_0. rxn04132, encoded by unknown gene.
- ATP + Viomycin <=> ADP + H+ + O-Phosphoviomycin in the cytosol_0. ATP:viomycin O-phosphotransferase (EC 2.7.1.103), encoded by fig|1349827.3.peg.249.
- ATP + 1,2-Dianteisopentadecanoyl-sn-glycerol <=> ADP + 1,2-dianteisopentadecanoyl-sn-glycerol 3-phosphate in the cytosol_0. anteisopentadecanoyl-Diacylglycerol kinase (EC 2.7.1.107), encoded by fig|1349827.3.peg.249.
- CTP + 1,2-dianteisopentadecanoyl-sn-glycerol 3-phosphate <=> PPi + H+ + CDP-1,2-dianteisopentadecanoylglycerol in the cytosol_0. anteisopentadecanoyl-phosphatidate cytidylyltransferase (EC 2.7.7.41), encoded by fig|1349827.3.peg.1447.
- L-Serine + CDP-1,2-dianteisopentadecanoylglycerol => CMP + 2 H+ + Dianteisopentadecanoylphosphatidylserine in the cytosol_0. anteisopentadecanoyl-CDPdiacylglycerol-serine O-phosphatidyltransferase (EC 2.7.8.8), encoded by fig|1349827.3.peg.1169.
- 2 H+ + Dianteisopentadecanoylphosphatidylserine <=> CO2 + Dianteisopentadecanoylphosphatidylethanolamine in the cytosol_0. anteisopentadecanoyl-phosphatidylserine decarboxylase (EC 4.1.1.65), encoded by fig|1349827.3.peg.814.
- Glycerol-3-phosphate + CDP-1,2-dianteisopentadecanoylglycerol <=> CMP + Dianteisopentadecanoylphosphatidylglycerophosphate in the cytosol_0. anteisopentadecanoyl-CDPdiacylglycerol:sn-glycerol-3-phosphate 3-phosphatidyltransferase (EC 2.7.8.5), encoded by fig|1349827.3.peg.1121.
- H2O + Dianteisopentadecanoylphosphatidylglycerophosphate => Phosphate + H+ + Dianteisopentadecanoylphosphatidylglycerol in the cytosol_0. anteisopentadecanoyl-Phosphatidylglycerophosphate phosphohydrolase (EC 3.1.3.27), encoded by fig|1349827.3.peg.1705.
- D-Glucose <=> D-Fructose in the cytosol_0. D glucose aldose ketose isomerase (EC 5.3.1.5), encoded by fig|1349827.3.peg.1634.
- ATP + Protein histidine <=> ADP + H+ + Protein N-pros-phosphohistidine in the cytosol_0. ATP:protein-L-histidine N(pi)-phosphotransferase (EC 2.7.13.1), encoded by fig|1349827.3.peg.664.
- ATP + CoA + fa1 => PPi + AMP + fa1coa in the cytosol_0. FACOAL140(ISO) (EC 6.2.1.3), encoded by fig|1349827.3.peg.1541.
- CMP-N-acetylneuraminate + GM2 <=> CMP + H+ + GD2 in the cytosol_0. rxn06750 (EC 2.4.99.8), encoded by fig|1349827.3.peg.1741.
- NADH + H+ + 4-methyl-trans-pent-2-enoyl-ACP => NAD + 4-methyl-pentanoyl-ACP in the cytosol_0. 4-methyl-trans-pent-2-enoyl-ACP:NAD+ oxidoreductase (A-specific) (EC 1.3.1.0), encoded by fig|1349827.3.peg.1501.
- NADH + H+ + 12-methyl-trans-tridec-2-enoyl-ACP => NAD + 12-methyl-tridecanoyl-ACP in the cytosol_0. 12-methyl-trans-tridec-2-enoyl-ACP:NAD+ oxidoreductase (A-specific) (EC 1.3.1.0), encoded by fig|1349827.3.peg.1501.
- Protein serine <=> [Protein]-D-serine in the cytosol_0. [Protein]-L-serine epimerase (EC 5.1.1.16), encoded by fig|1349827.3.peg.1749.
- ATP + CoA + fa11 => PPi + AMP + fa11coa in the cytosol_0. FACOAL170(ISO) (EC 6.2.1.3), encoded by fig|1349827.3.peg.1541.
- ATP + DPG <=> ADP + Phosphate + H+ + cDPG in the cytosol_0. cyclic 2,3-diphosphoglycerate synthase (EC 4.6.1.-), encoded by fig|1349827.3.peg.1702.
- CMP-N-acetylneuraminate + alpha-N-Acetylneuraminyl-2,3-beta-D-galactosyl-R <=> CMP + H+ + alpha-N-Acetylneuraminyl-2,8-alpha-N-acetylneuraminyl-2,3-beta-D- galactosyl-R in the cytosol_0. CMP N acetylneuraminate alpha N acetylneuraminyl 2 3 beta D galactoside alpha 2 8 N acetylneuraminyltransferase (EC 2.4.99.8), encoded by fig|1349827.3.peg.1741.
- D-glucose-6-phosphate <=> D-fructose-6-phosphate in the cytosol_0. D glucose 6 phosphate aldose ketose isomerase (EC 5.3.1.9), encoded by fig|1349827.3.peg.1634.
- 3-Lysolecithin <=> 2-Lysolecithin in the cytosol_0. Lysolecithin 2,3-acylmutase (EC 5.4.1.1), encoded by fig|1349827.3.peg.346.
- ATP + CoA + fa3 => PPi + AMP + fa3coa in the cytosol_0. FACOAL150(ISO) (EC 6.2.1.3), encoded by fig|1349827.3.peg.1541.
- ADP + beta-L-Aldose 1-phosphate <=> Phosphate + H+ + ADP-aldose in the cytosol_0. ADP:alpha-D-aldose-1-phosphate adenylyltransferase (EC 2.7.7.36), encoded by fig|1349827.3.peg.1704.
- UDP-galactose + D-Galactosyl-1,4-beta-D-glucosyl-R <=> UDP + D-Galactosyl-1,3-beta-D-galactosyl-1,4-beta-D-glucosyl-R in the cytosol_0. UDPgalactose D galactosyl 1 4 beta D glucosyl R beta 1 3 galactosyltransferase (EC 2.4.1.179), encoded by fig|1349827.3.peg.277.
- ATP + 1,2-Diacyl-sn-glycerol didodecanoyl <=> ADP + 1,2-didodecanoyl-sn-glycerol 3-phosphate in the cytosol_0. diacylglycerol kinase (n-C12:0) (EC 2.7.1.107), encoded by fig|1349827.3.peg.249.
- CTP + 1,2-didodecanoyl-sn-glycerol 3-phosphate <=> PPi + H+ + CDP-1,2-didodecanoylglycerol in the cytosol_0. CDP-diacylglycerol synthetase (n-C12:0) (EC 2.7.7.41), encoded by fig|1349827.3.peg.1447.
- L-Serine + CDP-1,2-didodecanoylglycerol => CMP + 2 H+ + phosphatidylserine didodecanoyl in the cytosol_0. Phosphatidylserine syntase (n-C12:0) (EC 2.7.8.8), encoded by fig|1349827.3.peg.1169.
- 2 H+ + phosphatidylserine didodecanoyl <=> CO2 + phosphatidylethanolamine didodecanoyl in the cytosol_0. Phosphatidylserine decarboxylase (n-C12:0) (EC 4.1.1.65), encoded by fig|1349827.3.peg.814.
- Glycerol-3-phosphate + CDP-1,2-didodecanoylglycerol <=> CMP + Phosphatidylglycerophosphate didodecanoyl in the cytosol_0. Phosphatidylglycerol synthase (n-C12:0) (EC 2.7.8.5), encoded by fig|1349827.3.peg.1121.
- H2O + Phosphatidylglycerophosphate didodecanoyl => Phosphate + H+ + Phosphatidylglycerol didodecanoyl in the cytosol_0. phosphatidylglycerol phosphate phosphatase (n-C14:0) (EC 3.1.3.27), encoded by fig|1349827.3.peg.1705.
- H2O + N-Substituted aminoacyl-tRNA <=> H+ + tRNA + N-Substituted amino acid in the cytosol_0. Aminoacyl-tRNA aminoacylhydrolase (EC 3.1.1.29), encoded by fig|1349827.3.peg.1451.
- NADH + H+ + 8-methyl-trans-non-2-enoyl-ACP => NAD + 8-methyl-nonanoyl-ACP in the cytosol_0. 8-methyl-trans-non-2-enoyl-ACP:NAD+ oxidoreductase (A-specific) (EC 1.3.1.0), encoded by fig|1349827.3.peg.1501.
- ATP + NH3 + Undecaprenyl-diphospho-N-acetylmuramoyl--N-acetylglucosamine-L-ala-D-glu-meso-2-6-diaminopimeloyl-D-ala-D-ala => ADP + Phosphate + H+ + Undecaprenyl-diphospho-N-acetylmuramoyl-(N-acetylglucosamine)-L-alanyl-D-glutaminyl-meso-2,6-diaminopimeloyl-D-alanyl-D-alanine in the cytosol_0. Undecaprenyl-diphospho-N-acetylmuramoyl-(N-acetylglucosamine)- (EC 6.3.1.2), encoded by fig|1349827.3.peg.674.
- AMP + Triphosphate <=> ADP + PPi in the cytosol_0. adenylate kinase (Inorganic triphosphate), encoded by fig|1349827.3.peg.612.
- H2O + 5-Hydroxyisourate => CO2 + H+ + Allantoin in the cytosol_0. rxn04133, encoded by unknown gene.
- H2O + Acetamide => NH3 + Acetate in the cytosol_0. Acetamide amidohydrolase (EC 3.5.1.4), encoded by fig|1349827.3.peg.908.
- H2O2 + trdrd => 2 H2O + trdox in the cytosol_0. hydrogen peroxide reductase (thioredoxin) (EC 1.11.1.-), encoded by fig|1349827.3.peg.142.
- NADP + Protein dithiol <=> NADPH + H+ + Protein disulfide in the cytosol_0. protein dithiol NADP plus oxidoreductase (EC 1.8.1.8), encoded by fig|1349827.3.peg.577.
- H2O + Cystathionine => NH3 + Pyruvate + Homocysteine in the cytosol_0. Cystathionine L-homocysteine-lyase (deaminating) (EC 4.4.1.8), encoded by fig|1349827.3.peg.1493 or fig|1349827.3.peg.1492.
- NADH + H+ + trans-Octodec-2-enoyl-ACP => NAD + Octodecanoyl-ACP in the cytosol_0. trans-Octodec-2-enoyl-ACP:NAD+ oxidoreductase (A-specific) (EC 1.3.1.0), encoded by fig|1349827.3.peg.1501.
- NADH + FAD + 2 H+ <=> NAD + FADH2 in the cytosol_0. FADH2 NAD plus oxidoreductase (EC 1.5.1.37), encoded by fig|1349827.3.peg.167.
- ATP + 1,2-Diisotetradecanoyl-sn-glycerol <=> ADP + 1,2-diisotetradecanoyl-sn-glycerol 3-phosphate in the cytosol_0. isotetradecanoyl-Diacylglycerol kinase (EC 2.7.1.107), encoded by fig|1349827.3.peg.249.
- CTP + 1,2-diisotetradecanoyl-sn-glycerol 3-phosphate <=> PPi + H+ + CDP-1,2-diisotetradecanoylglycerol in the cytosol_0. isotetradecanoyl-phosphatidate cytidylyltransferase (EC 2.7.7.41), encoded by fig|1349827.3.peg.1447.
- L-Serine + CDP-1,2-diisotetradecanoylglycerol => CMP + 2 H+ + Diisotetradecanoylphosphatidylserine in the cytosol_0. isotetradecanoyl-CDPdiacylglycerol-serine O-phosphatidyltransferase (EC 2.7.8.8), encoded by fig|1349827.3.peg.1169.
- 2 H+ + Diisotetradecanoylphosphatidylserine <=> CO2 + Diisotetradecanoylphosphatidylethanolamine in the cytosol_0. isotetradecanoyl-phosphatidylserine decarboxylase (EC 4.1.1.65), encoded by fig|1349827.3.peg.814.
- Glycerol-3-phosphate + CDP-1,2-diisotetradecanoylglycerol <=> CMP + Diisotetradecanoylphosphatidylglycerophosphate in the cytosol_0. isotetradecanoyl-CDPdiacylglycerol:sn-glycerol-3-phosphate 3-phosphatidyltransferase (EC 2.7.8.5), encoded by fig|1349827.3.peg.1121.
- H2O + Diisotetradecanoylphosphatidylglycerophosphate => Phosphate + H+ + Diisotetradecanoylphosphatidylglycerol in the cytosol_0. isotetradecanoyl-Phosphatidylglycerophosphate phosphohydrolase (EC 3.1.3.27), encoded by fig|1349827.3.peg.1705.
- CMP-N-acetylneuraminate + GM1 <=> CMP + H+ + GD1b in the cytosol_0. rxn06759 (EC 2.4.99.8), encoded by fig|1349827.3.peg.1741.
- S-Alkyl-L-cysteine S-oxide <=> Dehydroalanine + Alkyl sulfenate in the cytosol_0. S-Alkyl-L-cysteine S-oxide alkyl-sulfenate-lyase (EC 4.4.1.4), encoded by fig|1349827.3.peg.1492 or fig|1349827.3.peg.1493.
- ATP + CoA + octadecenoate => PPi + AMP + Octadecenoyl-CoA in the cytosol_0. fatty-acid--CoA ligase (octadecenoate), encoded by fig|1349827.3.peg.1541.
- ATP + 1,2-Diacyl-sn-glycerol ditetradecanoyl <=> ADP + 1,2-ditetradecanoyl-sn-glycerol 3-phosphate in the cytosol_0. diacylglycerol kinase (n-C14:0) (EC 2.7.1.107), encoded by fig|1349827.3.peg.249.
- CTP + 1,2-ditetradecanoyl-sn-glycerol 3-phosphate <=> PPi + H+ + CDP-1,2-ditetradecanoylglycerol in the cytosol_0. CDP-diacylglycerol synthetase (n-C14:0) (EC 2.7.7.41), encoded by fig|1349827.3.peg.1447.
- L-Serine + CDP-1,2-ditetradecanoylglycerol => CMP + 2 H+ + phosphatidylserine ditetradecanoyl in the cytosol_0. Phosphatidylserine syntase (n-C14:0) (EC 2.7.8.8), encoded by fig|1349827.3.peg.1169.
- 2 H+ + phosphatidylserine ditetradecanoyl <=> CO2 + phosphatidylethanolamine ditetradecanoyl in the cytosol_0. Phosphatidylserine decarboxylase (n-C14:0) (EC 4.1.1.65), encoded by fig|1349827.3.peg.814.
- Glycerol-3-phosphate + CDP-1,2-ditetradecanoylglycerol <=> CMP + Phosphatidylglycerophosphate ditetradecanoyl in the cytosol_0. Phosphatidylglycerol synthase (n-C14:0) (EC 2.7.8.5), encoded by fig|1349827.3.peg.1121.
- H2O + Phosphatidylglycerophosphate ditetradecanoyl => Phosphate + H+ + Phosphatidylglycerol ditetradecanoyl in the cytosol_0. phosphatidylglycerol phosphate phosphatase (n-C14:0) (EC 3.1.3.27), encoded by fig|1349827.3.peg.1705.
- 2-Dehydropantoate <=> Formaldehyde + 3-Methyl-2-oxobutanoate in the cytosol_0. 2 dehydropantoate formaldehyde lyase 3 methyl 2 oxobutanoate forming (EC 2.1.2.11, 4.1.2.12), encoded by fig|1349827.3.peg.916.
- NAD + Formaldehyde + Mycothiol <=> NADH + H+ + S-Formylmycothiol in the cytosol_0. formaldehyde:NAD+ oxidoreductase (mycothiol-formylating) (EC 1.2.1.-, 1.2.1.66), encoded by fig|1349827.3.peg.1076.
- NAD + 4-(Phosphonooxy)-threonine <=> NADH + CO2 + 3-Amino-2-oxopropyl phosphate in the cytosol_0. 4-(phosphonooxy)threonine:NAD oxidoreductase (EC 1.1.1.262), encoded by fig|1349827.3.peg.1290.
- ATP + 1,2-Diacyl-sn-glycerol dihexadec-9-enoyl <=> ADP + 1,2-dihexadec-9-enoyl-sn-glycerol 3-phosphate in the cytosol_0. diacylglycerol kinase (n-C16:1) (EC 2.7.1.107), encoded by fig|1349827.3.peg.249.
- CTP + 1,2-dihexadec-9-enoyl-sn-glycerol 3-phosphate <=> PPi + H+ + CDP-1,2-dihexadec-9-enoylglycerol in the cytosol_0. CDP-diacylglycerol synthetase (n-C16:1) (EC 2.7.7.41), encoded by fig|1349827.3.peg.1447.
- L-Serine + CDP-1,2-dihexadec-9-enoylglycerol => CMP + 2 H+ + phosphatidylserine dihexadec-9-enoyl in the cytosol_0. Phosphatidylserine syntase (n-C16:1) (EC 2.7.8.8), encoded by fig|1349827.3.peg.1169.
- 2 H+ + phosphatidylserine dihexadec-9-enoyl <=> CO2 + phosphatidylethanolamine dihexadec-9enoyl in the cytosol_0. Phosphatidylserine decarboxylase (n-C16:1) (EC 4.1.1.65), encoded by fig|1349827.3.peg.814.
- Glycerol-3-phosphate + CDP-1,2-dihexadec-9-enoylglycerol <=> CMP + Phosphatidylglycerophosphate dihexadec-9-enoyl in the cytosol_0. Phosphatidylglycerol synthase (n-C16:1) (EC 2.7.8.5), encoded by fig|1349827.3.peg.1121.
- H2O + Phosphatidylglycerophosphate dihexadec-9-enoyl => Phosphate + H+ + Phosphatidylglycerol dihexadec-9-enoyl in the cytosol_0. phosphatidylglycerol phosphate phosphatase (n-C16:1) (EC 3.1.3.27), encoded by fig|1349827.3.peg.1705.
- O2 + 2 2-Octaprenylphenol => 2 2-Octaprenyl-6-hydroxyphenol in the cytosol_0. 2-octaprenylphenol hydroxylase, encoded by unknown gene.
- ocdca + Glycerol-3-phosphate + 2 H+ => H2O + 2-octadecanoyl-sn-glycerol 3-phosphate in the cytosol_0. Lysophospholipase L2 (2-acylglycerophosphotidate, n-C18:0) (EC 3.1.1.5), encoded by unknown gene.
- 2-octadecanoyl-sn-glycerol 3-phosphate + H+ + ocdca => 1,2-dioctadecanoyl-sn-glycerol 3-phosphate + H2O in the cytosol_0. Phospholipase A1 (phosphatidate, n-C18:0) (periplasm) (EC 3.1.1.32), encoded by unknown gene.
- O2 + 2-Octaprenyl-6-methoxyphenol => H2O + 2-Octaprenyl-6-methoxy-1,4-benzoquinone in the cytosol_0. 2-octaprenyl-6-methoxyphenol hydroxylase, encoded by unknown gene.
- ATP + heptosyl-heptosyl-kdo2-lipidA => 4 H+ + ADP + phospho-heptosyl-heptosyl-kdo2-lipidA in the cytosol_0. LPS heptose kinase I (LPS core synthesis), encoded by unknown gene.
- phospho-heptosyl-heptosyl-kdo2-lipidA + ADP-L-glycero-D-manno-heptose => ADP + heptosyl-phospho-heptosyl-heptosyl-kdo2-lipidA in the cytosol_0. heptosyltransferase III (LPS core synthesis), encoded by unknown gene.
- ATP + heptosyl-phospho-heptosyl-heptosyl-kdo2-lipidA => H+ + phospho-heptosyl-phospho-heptosyl-heptosyl-kdo2-lipidA + ADP in the cytosol_0. LPS heptose kinase II (LPS core synthesis), encoded by unknown gene.
- CMP-KDO + phospho-heptosyl-phospho-heptosyl-heptosyl-kdo2-lipidA => CMP + kdo-phospho-heptosyl-phospho-heptosyl-heptosyl-kdo2-lipidA + H+ in the cytosol_0. 3-deoxy-D-manno-octulosonic acid transferase III (LPS core biosynthesis), encoded by unknown gene.
- 4 H+ + kdo-phospho-heptosyl-phospho-heptosyl-heptosyl-kdo2-lipidA + dTDP-rhamnose => dTDP + inner core oligosaccharide lipid A in the cytosol_0. rhamnosyltransferase I (LPS core biosynthesis), encoded by unknown gene.
- inner core oligosaccharide lipid A + UDP-glucose => 4 H+ + UDP + glucosyl-inner core oligosaccharide lipid A in the cytosol_0. glucosyltransferase I (LPS core synthesis), encoded by unknown gene.
- glucosyl-inner core oligosaccharide lipid A + UDP-glucose => galactosyl-glucosyl-inner core oligosaccharide lipid A + UDP in the cytosol_0. galactosyltransferase I (LPS core synthesis), encoded by unknown gene.
- galactosyl-glucosyl-inner core oligosaccharide lipid A + UDP-glucose => UDP + glucosyl-galactosyl-glucosyl-inner core oligosaccharide lipid A in the cytosol_0. glucosyltransferase II (LPS core synthesis), encoded by unknown gene.
- glucosyl-galactosyl-glucosyl-inner core oligosaccharide lipid A + UDP-glucose => glucosyl-glucosyl-galactosyl-glucosyl-inner core oligosaccharide lipid A + UDP in the cytosol_0. glucosyltransferase III (LPS core synthesis), encoded by unknown gene.
- ADP-L-glycero-D-manno-heptose + glucosyl-glucosyl-galactosyl-glucosyl-inner core oligosaccharide lipid A => core oligosaccharide lipid A + ADP in the cytosol_0. heptosyltransferase IV (LPS core synthesis), encoded by unknown gene.
- NAD + H2O + Squalene 2,3-oxide => NADH + H+ + Supraene + O2 in the cytosol_0. Squalene epoxidase, endoplasmic reticular (NAD), encoded by unknown gene.
- Malonyl-CoA + Anthranilate <=> CoA + N-Malonylanthranilate in the cytosol_0. Malonyl-CoA:anthranilate N-malonyltransferase (EC 2.3.1.113), encoded by fig|1349827.3.peg.1700.
- ATP + H2CO3 + Holo-[carboxylase] <=> ADP + Phosphate + H+ + Carboxybiotin-carboxyl-carrier protein in the cytosol_0. biotin-carboxyl-carrier-protein:carbon-dioxide ligase (ADP-forming) (EC 6.3.4.14), encoded by unknown gene and fig|1349827.3.peg.1393 and fig|1349827.3.peg.1394 and unknown gene.
- Acetyl-CoA + Carboxybiotin-carboxyl-carrier protein => Malonyl-CoA + Holo-[carboxylase] in the cytosol_0. Acetyl-CoA:carbon-dioxide ligase (ADP-forming) (EC 6.4.1.2), encoded by fig|1349827.3.peg.429 and fig|1349827.3.peg.122.